Path2Models BMID000000142204: Tetracycline biosynthesis
Organism: Streptomyces venezuelae (strain ATCC 10712 / CBS 650.69 / DSM 40230 / JCM 4526 / NBRC 13096 / PD 04745)
2 reactions and 4 genes.
The model assigns no subsystems; reactions are grouped by the KEGG pathway of their KEGG reaction, so a group may be only a fragment of its pathway. Arrows are two-way because the pipeline did not curate directions.

reaction | equation | compartment | EC | gene rule | PMID
MNXR59853_i: 4-keto-anhydrotetracycline:FADH2 oxidoreductase (7-halogenating) | 2 H2O + FAD + 4-Dedimethylamine-4-oxo-anhydro-7-Cl-tetracycline <=> H(+) + FADH2 + dioxygen + Cl(-) + 4-Dedimethylamino-4-oxo-anhydrotetracycline | intracellular | 1.14.14.- | SVEN_0488 | -
MNXR358_i: Acetyl-CoA:carbon-dioxide ligase (ADP-forming) | H(+) + malonyl-CoA(5-) + ADP + phosphate <=> acetyl-CoA(4-) + ATP + bicarbonate | intracellular | 6.4.1.2 | SVEN_6950 or SVEN_2566 or SVEN_4591 | -

Genes: SVEN_0488, SVEN_6950, SVEN_2566, SVEN_4591